A KEGG organism pathway
Organism: Clostridium beijerinckii NCIMB 14988 (Prokaryotes > Bacteria > Clostridia > Clostridium)
Genes are placed on KEGG's reference pathway by orthology. The organism may not use every step.

## Genes
LF65_00217: DNA-directed RNA polymerase subunit alpha [K03040; EC 2.7.7.6]
LF65_00181: DNA-directed RNA polymerase subunit beta [K03043; EC 2.7.7.6]
LF65_00182: DNA-directed RNA polymerase subunit beta' [K03046; EC 2.7.7.6]
LF65_01265: DNA-directed RNA polymerase subunit omega [K03060; EC 2.7.7.6]

The pathway described above: RNA polymerase - Clostridium beijerinckii NCIMB 14988
KEGG pathway cbei03020
Class: Genetic Information Processing > Transcription
